GCA_002925905.1 (dienerlab/2026_strain_course): sulfolactate degradation III
Organism: an organism or community that the file does not name
8 reactions and 7 genes.

1. L-Aspartate:2-oxoglutarate aminotransferase (rxn00260_c0), EC 2.6.1.1, 2.6.1.57, 2.6.1.27
   2-Oxoglutarate + L-Aspartate ⇌ L-Glutamate + Oxaloacetate  (cytosol)
   Genes: PRDB01000001_1_381 or PRDB01000001_1_549 or PRDB01000002_1_479 or PRDB01000017_1_79 or PRDB01000026_1_11
   KEGG R00355; MetaNetX MNXR96079

2. L-Phenylalanine:2-oxoglutarate aminotransferase (rxn00493_c0), EC 2.6.1.1, 2.6.1.57, 2.6.1.27
   2-Oxoglutarate + L-Phenylalanine ⇌ L-Glutamate + Phenylpyruvate  (cytosol)
   Genes: PRDB01000001_1_381 or PRDB01000001_1_549 or PRDB01000002_1_479 or PRDB01000017_1_79 or PRDB01000026_1_11
   MetaNetX MNXR102631

3. L-Tyrosine:2-oxoglutarate aminotransferase (rxn00527_c0), EC 2.6.1.1, 2.6.1.57, 2.6.1.27
   2-Oxoglutarate + L-Tyrosine ⇌ L-Glutamate + p-hydroxyphenylpyruvate  (cytosol)
   Genes: PRDB01000001_1_381 or PRDB01000001_1_549 or PRDB01000002_1_479 or PRDB01000017_1_79 or PRDB01000026_1_11
   KEGG R00734; MetaNetX MNXR105000

4. L-Cysteine:2-oxoglutarate aminotransferase (rxn00647_c0), EC 2.6.1.1, 2.6.1.57, 2.6.1.27
   2-Oxoglutarate + L-Cysteine ⇌ L-Glutamate + Mercaptopyruvate  (cytosol)
   Genes: PRDB01000001_1_381 or PRDB01000001_1_549 or PRDB01000002_1_479 or PRDB01000017_1_79 or PRDB01000026_1_11
   KEGG R00895, R00896; MetaNetX MNXR96990

5. L-Cysteate:2-oxoglutarate aminotransferase (rxn01757_c0), EC 2.6.1.1, 2.6.1.57, 2.6.1.27
   2-Oxoglutarate + L-Cysteate ⇌ L-Glutamate + 3-Sulfopyruvate  (cytosol)
   Genes: PRDB01000001_1_381 or PRDB01000001_1_549 or PRDB01000002_1_479 or PRDB01000017_1_79 or PRDB01000026_1_11
   KEGG R02433; MetaNetX MNXR95161

6. 3-Sulfino-L-alanine:2-oxoglutarate aminotransferase (rxn01906_c0), EC 2.6.1.1, 2.6.1.57, 2.6.1.27
   2-Oxoglutarate + 3-Sulfinoalanine ⇌ L-Glutamate + 3-Sulfinopyruvate  (cytosol)
   Genes: PRDB01000001_1_381 or PRDB01000001_1_549 or PRDB01000002_1_479 or PRDB01000017_1_79 or PRDB01000026_1_11
   KEGG R02619; MetaNetX MNXR107620

7. L-erythro-4-Hydroxyglutamate:2-oxoglutarate aminotransferase (rxn15507_c0), EC 2.6.1.1, 2.6.1.57, 2.6.1.27
   2-Oxoglutarate + (2S,4R)-2-amino-4-hydroxypentanedioate ⇌ L-Glutamate + (2R)-2-hydroxy-4-oxopentanedioate  (cytosol)
   Genes: PRDB01000001_1_381 or PRDB01000001_1_549 or PRDB01000002_1_479 or PRDB01000017_1_79 or PRDB01000026_1_11

8. L-cysteate bisulfite-lyase (deaminating) (rxn07450_c0), EC 4.4.1.25
   H2O + L-Cysteate → NH3 + Pyruvate + Sulfite  (cytosol)
   Genes: PRDB01000002_1_460 or PRDB01000018_1_30
   KEGG R07634; MetaNetX MNXR111236